# Lysosome - Rhodothermus marinus SG0.5JP17-172
KEGG pathway rmg04142
Organism: Rhodothermus marinus SG0.5JP17-172 (Prokaryotes > Bacteria > Rhodothermota > Rhodothermus)
Projected from a reference pathway through KEGG orthologs, so not all of it need apply to this organism.
Class: Cellular Processes > Transport and catabolism

Lysosomes are membrane-delimited organelles in animal cells serving as the cell's main digestive compartment to which all sorts of macromolecules are delivered for degradation. They contain more than 40 hydrolases in an acidic environment (pH of about 5). After synthesis in the ER, lysosomal enzymes are decorated with mannose-6-phosphate residues, which are recognized by mannose-6-phosphate receptors in the trans-Golgi network. They are packaged into clathrin-coated vesicles and are transported to late endosomes. Substances for digestion are acquired by the lysosomes via a series of processes including endocytosis, phagocytosis, and autophagy.

## Genes
- Rhom172_1626: Beta-glucuronidase [K01195; EC 3.2.1.31]
- Rhom172_2811: Beta-N-acetylhexosaminidase [K12373; EC 3.2.1.52]
- Rhom172_1399: N(4)-(beta-N-acetylglucosaminyl)-L-asparaginase [K01444; EC 3.5.1.26]
